One subsystem of ecModel (SysBioChalmers/EnzymeConstrained_humanModels), a genome-scale metabolic model of Homo sapiens: 65 reactions and 11 genes.

- malonyl-CoA + palmitoyl-CoA -> pmet_HMR_2190 in the cytosol. (arm), encoded by ELOVL5 or ELOVL1 or ELOVL7 or ELOVL6 or ELOVL2.
- 0.00010288 prot_Q9NYP7 [extracellular] + pmet_HMR_2190 [cytosol] -> 3-oxooctadecanoyl-CoA [cytosol] + CO2 [cytosol] + CoA [cytosol]. (No1), encoded by ELOVL5.
- 3-oxooctadecanoyl-CoA [cytosol] + H+ [cytosol] + NADPH [cytosol] + 4.7893e-05 prot_Q53GQ0 [extracellular] -> 3-hydroxyoctadecanoyl-CoA [cytosol] + NADP+ [cytosol]. (No1), encoded by HSD17B12.
- 3-hydroxyoctadecanoyl-CoA -> pmet_HMR_2193 in the cytosol. (arm), encoded by HACD3 or HIGD2A or HACD1 or HACD2.
- 6.6138e-11 prot_Q9P035 [extracellular] + pmet_HMR_2193 [cytosol] -> (2E)-octadecenoyl-CoA [cytosol] + H2O [cytosol]. (No1), encoded by HACD3.
- (2E)-octadecenoyl-CoA [cytosol] + H+ [cytosol] + NADPH [cytosol] + 0.0016244 prot_Q9NZ01 [extracellular] -> NADP+ [cytosol] + stearoyl-CoA [cytosol]. (No1), encoded by TECR.
- malonyl-CoA + stearoyl-CoA -> pmet_HMR_2201 in the cytosol. (arm), encoded by ELOVL5 or ELOVL1 or ELOVL7 or ELOVL6 or ELOVL2.
- 0.00010288 prot_Q9NYP7 [extracellular] + pmet_HMR_2201 [cytosol] -> 3-oxoeicosanoyl-CoA [cytosol] + CO2 [cytosol] + CoA [cytosol]. (No1), encoded by ELOVL5.
- 3-oxoeicosanoyl-CoA [cytosol] + H+ [cytosol] + NADPH [cytosol] + 4.7893e-05 prot_Q53GQ0 [extracellular] -> 3-hydroxyeicosanoyl-CoA [cytosol] + NADP+ [cytosol]. (No1), encoded by HSD17B12.
- 3-hydroxyeicosanoyl-CoA -> pmet_HMR_2203 in the cytosol. (arm), encoded by HACD3 or HIGD2A or HACD1 or HACD2.
- 6.6138e-11 prot_Q9P035 [extracellular] + pmet_HMR_2203 [cytosol] -> (2E)-eicosenoyl-CoA [cytosol] + H2O [cytosol]. (No1), encoded by HACD3.
- (2E)-eicosenoyl-CoA [cytosol] + H+ [cytosol] + NADPH [cytosol] + 0.0016244 prot_Q9NZ01 [extracellular] -> eicosanoyl-CoA [cytosol] + NADP+ [cytosol]. (No1), encoded by TECR.
- eicosanoyl-CoA + malonyl-CoA -> pmet_HMR_2205 in the cytosol. (arm), encoded by ELOVL5 or ELOVL1 or ELOVL7 or ELOVL6 or ELOVL2.
- 0.00010288 prot_Q9NYP7 [extracellular] + pmet_HMR_2205 [cytosol] -> 3-oxodocosanoyl-CoA [cytosol] + CO2 [cytosol] + CoA [cytosol]. (No1), encoded by ELOVL5.
- 3-oxodocosanoyl-CoA [cytosol] + H+ [cytosol] + NADPH [cytosol] + 4.7893e-05 prot_Q53GQ0 [extracellular] -> 3-hydroxydocosanoyl-CoA [cytosol] + NADP+ [cytosol]. (No1), encoded by HSD17B12.
- 3-hydroxydocosanoyl-CoA -> pmet_HMR_2209 in the cytosol. (arm), encoded by HACD3 or HIGD2A or HACD1 or HACD2.
- 6.6138e-11 prot_Q9P035 [extracellular] + pmet_HMR_2209 [cytosol] -> (2E)-docosenoyl-CoA [cytosol] + H2O [cytosol]. (No1), encoded by HACD3.
- (2E)-docosenoyl-CoA [cytosol] + H+ [cytosol] + NADPH [cytosol] + 0.0016244 prot_Q9NZ01 [extracellular] -> docosanoyl-CoA [cytosol] + NADP+ [cytosol]. (No1), encoded by TECR.
- docosanoyl-CoA + malonyl-CoA -> pmet_HMR_2211 in the cytosol. (arm), encoded by ELOVL5 or ELOVL1 or ELOVL7 or ELOVL6 or ELOVL2.
- 0.00010288 prot_Q9NYP7 [extracellular] + pmet_HMR_2211 [cytosol] -> 3-oxotetracosanoyl-CoA [cytosol] + CO2 [cytosol] + CoA [cytosol]. (No1), encoded by ELOVL5.
- 3-oxotetracosanoyl-CoA [cytosol] + H+ [cytosol] + NADPH [cytosol] + 4.7893e-05 prot_Q53GQ0 [extracellular] -> 3-hydroxytetracosanoyl-CoA [cytosol] + NADP+ [cytosol]. (No1), encoded by HSD17B12.
- 3-hydroxytetracosanoyl-CoA -> pmet_HMR_2213 in the cytosol. (arm), encoded by HACD3 or HIGD2A or HACD1 or HACD2.
- 6.6138e-11 prot_Q9P035 [extracellular] + pmet_HMR_2213 [cytosol] -> (2E)-tetracosenoyl-CoA [cytosol] + H2O [cytosol]. (No1), encoded by HACD3.
- (2E)-tetracosenoyl-CoA [cytosol] + H+ [cytosol] + NADPH [cytosol] + 0.0016244 prot_Q9NZ01 [extracellular] -> NADP+ [cytosol] + tetracosanoyl-CoA [cytosol]. (No1), encoded by TECR.
- malonyl-CoA + tetracosanoyl-CoA -> pmet_HMR_2215 in the cytosol. (arm), encoded by ELOVL5 or ELOVL1 or ELOVL7 or ELOVL6 or ELOVL2.
- 0.00010288 prot_Q9NYP7 [extracellular] + pmet_HMR_2215 [cytosol] -> 3-oxohexacosanoyl-CoA [cytosol] + CO2 [cytosol] + CoA [cytosol]. (No1), encoded by ELOVL5.
- 3-oxohexacosanoyl-CoA [cytosol] + H+ [cytosol] + NADPH [cytosol] + 4.7893e-05 prot_Q53GQ0 [extracellular] -> 3-hydroxyhexacosanoyl-CoA [cytosol] + NADP+ [cytosol]. (No1), encoded by HSD17B12.
- 3-hydroxyhexacosanoyl-CoA -> pmet_HMR_2218 in the cytosol. (arm), encoded by HACD3 or HIGD2A or HACD1 or HACD2.
- 6.6138e-11 prot_Q9P035 [extracellular] + pmet_HMR_2218 [cytosol] -> (2E)-hexacosenoyl-CoA [cytosol] + H2O [cytosol]. (No1), encoded by HACD3.
- (2E)-hexacosenoyl-CoA [cytosol] + H+ [cytosol] + NADPH [cytosol] + 0.0016244 prot_Q9NZ01 [extracellular] -> hexacosanoyl-CoA [cytosol] + NADP+ [cytosol]. (No1), encoded by TECR.
- 6.6138e-11 prot_Q9BW72 [extracellular] + pmet_HMR_2218 [cytosol] -> (2E)-hexacosenoyl-CoA [cytosol] + H2O [cytosol]. (No2), encoded by HIGD2A.
- 6.6138e-11 prot_B0YJ81 [extracellular] + pmet_HMR_2218 [cytosol] -> (2E)-hexacosenoyl-CoA [cytosol] + H2O [cytosol]. (No3), encoded by HACD1.
- 6.6138e-11 prot_Q6Y1H2 [extracellular] + pmet_HMR_2218 [cytosol] -> (2E)-hexacosenoyl-CoA [cytosol] + H2O [cytosol]. (No4), encoded by HACD2.
- 0.00010288 prot_Q9BW60 [extracellular] + pmet_HMR_2215 [cytosol] -> 3-oxohexacosanoyl-CoA [cytosol] + CO2 [cytosol] + CoA [cytosol]. (No2), encoded by ELOVL1.
- 0.00010288 prot_A1L3X0 [extracellular] + pmet_HMR_2215 [cytosol] -> 3-oxohexacosanoyl-CoA [cytosol] + CO2 [cytosol] + CoA [cytosol]. (No3), encoded by ELOVL7.
- 0.00010288 prot_Q9H5J4 [extracellular] + pmet_HMR_2215 [cytosol] -> 3-oxohexacosanoyl-CoA [cytosol] + CO2 [cytosol] + CoA [cytosol]. (No4), encoded by ELOVL6.
- 0.00010288 prot_Q9NXB9 [extracellular] + pmet_HMR_2215 [cytosol] -> 3-oxohexacosanoyl-CoA [cytosol] + CO2 [cytosol] + CoA [cytosol]. (No5), encoded by ELOVL2.
- 6.6138e-11 prot_Q9BW72 [extracellular] + pmet_HMR_2213 [cytosol] -> (2E)-tetracosenoyl-CoA [cytosol] + H2O [cytosol]. (No2), encoded by HIGD2A.
- 6.6138e-11 prot_B0YJ81 [extracellular] + pmet_HMR_2213 [cytosol] -> (2E)-tetracosenoyl-CoA [cytosol] + H2O [cytosol]. (No3), encoded by HACD1.
- 6.6138e-11 prot_Q6Y1H2 [extracellular] + pmet_HMR_2213 [cytosol] -> (2E)-tetracosenoyl-CoA [cytosol] + H2O [cytosol]. (No4), encoded by HACD2.
- 0.00010288 prot_Q9BW60 [extracellular] + pmet_HMR_2211 [cytosol] -> 3-oxotetracosanoyl-CoA [cytosol] + CO2 [cytosol] + CoA [cytosol]. (No2), encoded by ELOVL1.
- 0.00010288 prot_A1L3X0 [extracellular] + pmet_HMR_2211 [cytosol] -> 3-oxotetracosanoyl-CoA [cytosol] + CO2 [cytosol] + CoA [cytosol]. (No3), encoded by ELOVL7.
- 0.00010288 prot_Q9H5J4 [extracellular] + pmet_HMR_2211 [cytosol] -> 3-oxotetracosanoyl-CoA [cytosol] + CO2 [cytosol] + CoA [cytosol]. (No4), encoded by ELOVL6.
- 0.00010288 prot_Q9NXB9 [extracellular] + pmet_HMR_2211 [cytosol] -> 3-oxotetracosanoyl-CoA [cytosol] + CO2 [cytosol] + CoA [cytosol]. (No5), encoded by ELOVL2.
- 6.6138e-11 prot_Q9BW72 [extracellular] + pmet_HMR_2209 [cytosol] -> (2E)-docosenoyl-CoA [cytosol] + H2O [cytosol]. (No2), encoded by HIGD2A.
- 6.6138e-11 prot_B0YJ81 [extracellular] + pmet_HMR_2209 [cytosol] -> (2E)-docosenoyl-CoA [cytosol] + H2O [cytosol]. (No3), encoded by HACD1.
- 6.6138e-11 prot_Q6Y1H2 [extracellular] + pmet_HMR_2209 [cytosol] -> (2E)-docosenoyl-CoA [cytosol] + H2O [cytosol]. (No4), encoded by HACD2.
- 0.00010288 prot_Q9BW60 [extracellular] + pmet_HMR_2205 [cytosol] -> 3-oxodocosanoyl-CoA [cytosol] + CO2 [cytosol] + CoA [cytosol]. (No2), encoded by ELOVL1.
- 0.00010288 prot_A1L3X0 [extracellular] + pmet_HMR_2205 [cytosol] -> 3-oxodocosanoyl-CoA [cytosol] + CO2 [cytosol] + CoA [cytosol]. (No3), encoded by ELOVL7.
- 0.00010288 prot_Q9H5J4 [extracellular] + pmet_HMR_2205 [cytosol] -> 3-oxodocosanoyl-CoA [cytosol] + CO2 [cytosol] + CoA [cytosol]. (No4), encoded by ELOVL6.
- 0.00010288 prot_Q9NXB9 [extracellular] + pmet_HMR_2205 [cytosol] -> 3-oxodocosanoyl-CoA [cytosol] + CO2 [cytosol] + CoA [cytosol]. (No5), encoded by ELOVL2.
- 6.6138e-11 prot_Q9BW72 [extracellular] + pmet_HMR_2203 [cytosol] -> (2E)-eicosenoyl-CoA [cytosol] + H2O [cytosol]. (No2), encoded by HIGD2A.
- 6.6138e-11 prot_B0YJ81 [extracellular] + pmet_HMR_2203 [cytosol] -> (2E)-eicosenoyl-CoA [cytosol] + H2O [cytosol]. (No3), encoded by HACD1.
- 6.6138e-11 prot_Q6Y1H2 [extracellular] + pmet_HMR_2203 [cytosol] -> (2E)-eicosenoyl-CoA [cytosol] + H2O [cytosol]. (No4), encoded by HACD2.
- 0.00010288 prot_Q9BW60 [extracellular] + pmet_HMR_2201 [cytosol] -> 3-oxoeicosanoyl-CoA [cytosol] + CO2 [cytosol] + CoA [cytosol]. (No2), encoded by ELOVL1.
- 0.00010288 prot_A1L3X0 [extracellular] + pmet_HMR_2201 [cytosol] -> 3-oxoeicosanoyl-CoA [cytosol] + CO2 [cytosol] + CoA [cytosol]. (No3), encoded by ELOVL7.
- 0.00010288 prot_Q9H5J4 [extracellular] + pmet_HMR_2201 [cytosol] -> 3-oxoeicosanoyl-CoA [cytosol] + CO2 [cytosol] + CoA [cytosol]. (No4), encoded by ELOVL6.
- 0.00010288 prot_Q9NXB9 [extracellular] + pmet_HMR_2201 [cytosol] -> 3-oxoeicosanoyl-CoA [cytosol] + CO2 [cytosol] + CoA [cytosol]. (No5), encoded by ELOVL2.
- 6.6138e-11 prot_Q9BW72 [extracellular] + pmet_HMR_2193 [cytosol] -> (2E)-octadecenoyl-CoA [cytosol] + H2O [cytosol]. (No2), encoded by HIGD2A.
- 6.6138e-11 prot_B0YJ81 [extracellular] + pmet_HMR_2193 [cytosol] -> (2E)-octadecenoyl-CoA [cytosol] + H2O [cytosol]. (No3), encoded by HACD1.
- 6.6138e-11 prot_Q6Y1H2 [extracellular] + pmet_HMR_2193 [cytosol] -> (2E)-octadecenoyl-CoA [cytosol] + H2O [cytosol]. (No4), encoded by HACD2.
- 0.00010288 prot_Q9BW60 [extracellular] + pmet_HMR_2190 [cytosol] -> 3-oxooctadecanoyl-CoA [cytosol] + CO2 [cytosol] + CoA [cytosol]. (No2), encoded by ELOVL1.
- 0.00010288 prot_A1L3X0 [extracellular] + pmet_HMR_2190 [cytosol] -> 3-oxooctadecanoyl-CoA [cytosol] + CO2 [cytosol] + CoA [cytosol]. (No3), encoded by ELOVL7.
- 0.00010288 prot_Q9H5J4 [extracellular] + pmet_HMR_2190 [cytosol] -> 3-oxooctadecanoyl-CoA [cytosol] + CO2 [cytosol] + CoA [cytosol]. (No4), encoded by ELOVL6.
- 0.00010288 prot_Q9NXB9 [extracellular] + pmet_HMR_2190 [cytosol] -> 3-oxooctadecanoyl-CoA [cytosol] + CO2 [cytosol] + CoA [cytosol]. (No5), encoded by ELOVL2.

Genes: ELOVL5, ELOVL1, ELOVL7, ELOVL6, ELOVL2, HSD17B12, HACD3, HIGD2A, HACD1, HACD2, TECR

Subsystem: Fatty acid elongation (even-chain)